# Cardiolipin Biosynthesis CL(18:2(9Z,12Z)/18:2(9Z,12Z)/22:5(4Z,7Z,10Z,13Z,16Z)/18:2(9Z,12Z)) (SMP0071840, PW072856)

Organism: Mus musculus
Category: Metabolic
Propagated by homology from PW030304

## Description
Cardiolipin (CL) is an important component of the inner mitochondrial membrane where it constitutes about 20% of the total lipid composition. It is essential for the optimal function of numerous enzymes that are involved in mitochondrial energy metabolism (Wikipedia). Cardiolipin biosynthesis occurs mainly in the mitochondria, but there also exists an alternative synthesis route for CDP-diacylglycerol that takes place in the endoplasmic reticulum. This second route may supplement this pathway. All membrane-localized enzymes are coloured dark green in the image. First, dihydroxyacetone phosphate (or glycerone phosphate) from glycolysis is used by the cytosolic enzyme glycerol-3-phosphate dehydrogenase [NAD(+)] to synthesize sn-glycerol 3-phosphate. Second, the mitochondrial outer membrane enzyme glycerol-3-phosphate acyltransferase esterifies an acyl-group to the sn-1 position of sn-glycerol 3-phosphate to form 1-acyl-sn-glycerol 3-phosphate (lysophosphatidic acid or LPA). Third, the enzyme 1-acyl-sn-glycerol-3-phosphate acyltransferase converts LPA into phosphatidic acid (PA or 1,2-diacyl-sn-glycerol 3-phosphate) by esterifying an acyl-group to the sn-2 position of the glycerol backbone. PA is then transferred to the inner mitochondrial membrane to continue cardiolipin synthesis. Fourth, magnesium-dependent phosphatidate cytidylyltransferase catalyzes the conversion of PA into CDP-diacylglycerol. Fifth, CDP-diacylglycerol--glycerol-3-phosphate 3-phosphatidyltransferase synthesizes phosphatidylglycerophosphate (PGP). Sixth, phosphatidylglycerophosphatase and protein-tyrosine phosphatase dephosphorylates PGP to form phosphatidylglycerol (PG). Last, cardiolipin synthase catalyzes the synthesis of cardiolipin by transferring a phosphatidyl group from a second CDP-diacylglycerol to PG. It requires a divalent metal cation cofactor.

## Proteins
Glycerol-3-phosphate acyltransferase 1, mitochondrial (Gpam, Q61586); Phosphatidylglycerophosphatase and protein-tyrosine phosphatase 1 (Ptpmt1, Q66GT5); CDP-diacylglycerol--glycerol-3-phosphate 3-phosphatidyltransferase, mitochondrial (Pgs1, Q8BHF7); Phosphatidate cytidylyltransferase 2 (Cds2, Q99L43); 1-acyl-sn-glycerol-3-phosphate acyltransferase epsilon (Agpat5, Q9D1E8); Cardiolipin synthase (CMP-forming) (Crls1, Q80ZM8); Glycerol-3-phosphate dehydrogenase [NAD(+)], cytoplasmic (Gpd1, P13707)

## Metabolites
CDP-DG(18:2(9Z,12Z)/18:2(9Z,12Z)); CDP-DG(22:5(4Z,7Z,10Z,13Z,16Z)/18:2(9Z,12Z)); CL(18:2(9Z,12Z)/18:2(9Z,12Z)/22:5(4Z,7Z,10Z,13Z,16Z)/18:2(9Z,12Z)); Coenzyme A; Cytidine monophosphate; Cytidine triphosphate; Dihydroxyacetone phosphate; Glycerol 3-phosphate; Hydrogen Ion; LPA(18:2(9Z,12Z)/0:0); Linoleoyl-CoA; NAD; NADH; PA(18:2(9Z,12Z)/18:2(9Z,12Z)); PG(18:2(9Z,12Z)/18:2(9Z,12Z)); PGP(18:2(9Z,12Z)/18:2(9Z,12Z)); Phosphate; Pyrophosphate; Water

## Steps
1. NADH + Dihydroxyacetone phosphate + Hydrogen Ion => NAD + Glycerol 3-phosphate; catalysed by Glycerol-3-phosphate dehydrogenase [NAD(+)], cytoplasmic (Gpd1)
2. Linoleoyl-CoA + Glycerol 3-phosphate => Coenzyme A + LPA(18:2(9Z,12Z)/0:0); catalysed by Glycerol-3-phosphate acyltransferase 1, mitochondrial (Gpam)
3. Linoleoyl-CoA + LPA(18:2(9Z,12Z)/0:0) => Coenzyme A + PA(18:2(9Z,12Z)/18:2(9Z,12Z)); catalysed by 1-acyl-sn-glycerol-3-phosphate acyltransferase epsilon (Agpat5)
4. Transport: PA(18:2(9Z,12Z)/18:2(9Z,12Z)) [Mitochondrial Outer Membrane] => PA(18:2(9Z,12Z)/18:2(9Z,12Z)) [Mitochondrial Inner Membrane]
5. Cytidine triphosphate + PA(18:2(9Z,12Z)/18:2(9Z,12Z)) => CDP-DG(18:2(9Z,12Z)/18:2(9Z,12Z)) + Pyrophosphate; catalysed by Phosphatidate cytidylyltransferase 2 (Cds2); EC 2.7.7.41
6. CDP-DG(18:2(9Z,12Z)/18:2(9Z,12Z)) + Glycerol 3-phosphate => Cytidine monophosphate + PGP(18:2(9Z,12Z)/18:2(9Z,12Z)); catalysed by CDP-diacylglycerol--glycerol-3-phosphate 3-phosphatidyltransferase, mitochondrial (Pgs1); EC 2.7.8.5
7. Water + PGP(18:2(9Z,12Z)/18:2(9Z,12Z)) => Phosphate + PG(18:2(9Z,12Z)/18:2(9Z,12Z)); catalysed by Phosphatidylglycerophosphatase and protein-tyrosine phosphatase 1 (Ptpmt1)
8. CDP-DG(22:5(4Z,7Z,10Z,13Z,16Z)/18:2(9Z,12Z)) + PG(18:2(9Z,12Z)/18:2(9Z,12Z)) => Cytidine monophosphate + CL(18:2(9Z,12Z)/18:2(9Z,12Z)/22:5(4Z,7Z,10Z,13Z,16Z)/18:2(9Z,12Z)); catalysed by Cardiolipin synthase (CMP-forming) (Crls1)

## Linked pathways
Glycolysis via Dihydroxyacetone phosphate

## References
PMID 22409430